Pathway: Microbial metabolism in diverse environments - Thermococcus kodakarensis
KEGG pathway tko01120
Organism: Thermococcus kodakarensis (Prokaryotes > Archaea > Methanobacteriota > Thermococcus)
Projected from a reference pathway through KEGG orthologs, so not all of it need apply to this organism.
Class: Pathway map

## Pentose phosphate pathway, archaea, fructose-6P => ribose-5P (module M00580, complete in this genome)
(1) D-Fructose 6-phosphate <=> D-arabino-Hex-3-ulose 6-phosphate. D-arabino-Hex-3-ulose 6-phosphate <=> D-Fructose 6-phosphate (R05339, EC 5.3.1.27). Catalysed by 3-hexulose-6-phosphate synthase / 6-phospho-3-hexuloisomerase: TK0475.
(2) D-arabino-Hex-3-ulose 6-phosphate <=> D-Ribulose 5-phosphate. D-Ribulose 5-phosphate + Formaldehyde <=> D-arabino-Hex-3-ulose 6-phosphate (R05338, EC 4.1.2.43). Catalysed by 3-hexulose-6-phosphate synthase / 6-phospho-3-hexuloisomerase: TK0475.
(3) D-Ribulose 5-phosphate <=> D-Ribose 5-phosphate. D-Ribose 5-phosphate <=> D-Ribulose 5-phosphate (R01056, EC 5.3.1.6). Catalysed by ribose 5-phosphate isomerase A: TK1426.

## Reductive pentose phosphate cycle (Calvin cycle) (module M00165, partly present)
(1) CO2 + D-Ribulose 1,5-bisphosphate <=> 3-Phospho-D-glycerate. D-Ribulose 1,5-bisphosphate + CO2 + H2O <=> 2 3-Phospho-D-glycerate (R00024, EC 4.1.1.39). Catalysed by ribulose-bisphosphate carboxylase large chain: TK2290.
(2) 3-Phospho-D-glycerate <=> 3-Phospho-D-glyceroyl phosphate. ATP + 3-Phospho-D-glycerate <=> ADP + 3-Phospho-D-glyceroyl phosphate (R01512, EC 2.7.2.3). Catalysed by phosphoglycerate kinase: TK1146.
(3) 3-Phospho-D-glyceroyl phosphate <=> D-Glyceraldehyde 3-phosphate. D-Glyceraldehyde 3-phosphate + Orthophosphate + NAD+ <=> 3-Phospho-D-glyceroyl phosphate + NADH + H+ (R01061, EC 1.2.1.59). Catalysed by glyceraldehyde-3-phosphate dehydrogenase (NAD(P)+) (phosphorylating): TK0765. Alternatively: D-Glyceraldehyde 3-phosphate + Orthophosphate + NADP+ <=> 3-Phospho-D-glyceroyl phosphate + NADPH + H+ (R01063, EC 1.2.1.59). Catalysed by glyceraldehyde-3-phosphate dehydrogenase (NAD(P)+) (phosphorylating): TK0765.
(4) D-Glyceraldehyde 3-phosphate <=> Glycerone phosphate (R01015, EC 5.3.1.1). Catalysed by triosephosphate isomerase (TIM): TK2129.
(5) D-Glyceraldehyde 3-phosphate + Glycerone phosphate <=> D-Fructose 1,6-bisphosphate. D-Fructose 1,6-bisphosphate <=> Glycerone phosphate + D-Glyceraldehyde 3-phosphate (R01068, EC 4.1.2.13). Catalysed by fructose 1,6-bisphosphate aldolase/phosphatase: TK2164; fructose-bisphosphate aldolase, class I: TK0989.
(6) D-Fructose 1,6-bisphosphate <=> D-Fructose 6-phosphate. D-Fructose 1,6-bisphosphate + H2O <=> D-Fructose 6-phosphate + Orthophosphate (R00762, EC 3.1.3.11). Catalysed by fructose 1,6-bisphosphate aldolase/phosphatase: TK2164.
(7) D-Fructose 6-phosphate + D-Glyceraldehyde 3-phosphate <=> D-Erythrose 4-phosphate + D-Xylulose 5-phosphate (R01067, EC 2.2.1.1). Catalysed by transketolase: TK0269, TK0270.
(8) D-Erythrose 4-phosphate + Glycerone phosphate <=> Sedoheptulose 1,7-bisphosphate. Sedoheptulose 1,7-bisphosphate <=> Glycerone phosphate + D-Erythrose 4-phosphate (R01829, EC 4.1.2.13). Catalysed by fructose-bisphosphate aldolase, class I: TK0989.
(9) From the product of step 7: D-Erythrose 4-phosphate + D-Fructose 6-phosphate <=> Sedoheptulose 7-phosphate + D-Glyceraldehyde 3-phosphate. Reaction R08575. No gene is listed for this step.
(10) From the product of step 8: Sedoheptulose 1,7-bisphosphate <=> Sedoheptulose 7-phosphate. Reaction R01845. No gene is listed for this step.
(11) Sedoheptulose 7-phosphate + D-Glyceraldehyde 3-phosphate <=> D-Ribose 5-phosphate + D-Xylulose 5-phosphate (R01641, EC 2.2.1.1). Catalysed by transketolase: TK0269, TK0270.
(12) D-Ribose 5-phosphate <=> D-Ribulose 5-phosphate. Reaction R01056 (TK1426), as in step 3 of module M00580.
(13) From the product of step 11: D-Xylulose 5-phosphate <=> D-Ribulose 5-phosphate. Reaction R01529. No gene is listed for this step.
(14) D-Ribulose 5-phosphate <=> D-Ribulose 1,5-bisphosphate. Reaction R01523. No gene is listed for this step.

## Further reactions
* (S)-Methylmalonyl-CoA <=> (R)-Methylmalonyl-CoA. (R)-Methylmalonyl-CoA <=> (S)-Methylmalonyl-CoA (R02765, EC 5.1.99.1). Catalysed by methylmalonyl-CoA/ethylmalonyl-CoA epimerase: TK0330.
* (R)-Methylmalonyl-CoA <=> Succinyl-CoA (R00833, EC 5.4.99.2). Catalysed by methylmalonyl-CoA mutase, N-terminal domain: TK1149; methylmalonyl-CoA mutase, C-terminal domain: TK0328.
* Fumarate <=> (S)-Malate. (S)-Malate <=> Fumarate + H2O (R01082, EC 4.2.1.2). Catalysed by fumarate hydratase subunit alpha: TK1965; fumarate hydratase subunit beta: TK1964.
* Acetoacetyl-CoA <=> Acetyl-CoA. 2 Acetyl-CoA <=> CoA + Acetoacetyl-CoA (R00238, EC 2.3.1.9). Catalysed by acetyl-CoA C-acetyltransferase: TK0180.
* Acetyl-CoA <=> Pyruvate. 2 Reduced ferredoxin + Acetyl-CoA + CO2 + 2 H+ <=> 2 Oxidized ferredoxin + Pyruvate + CoA (R01196, EC 1.2.7.1, 1.2.7.11). Catalysed by pyruvate ferredoxin oxidoreductase alpha subunit: TK1983; pyruvate ferredoxin oxidoreductase beta subunit: TK1984; pyruvate ferredoxin oxidoreductase delta subunit: TK1982; 2-oxoglutarate/2-oxoacid ferredoxin oxidoreductase subunit alpha: TK0817, TK1125, TK1130; 2-oxoglutarate/2-oxoacid ferredoxin oxidoreductase subunit beta: TK0816, TK1124, TK1129; 2-oxoisovalerate/pyruvate ferredoxin oxidoreductase gamma subunit: TK1978.
* Pyruvate <=> Phosphoenolpyruvate. ATP + Pyruvate + H2O <=> AMP + Phosphoenolpyruvate + Orthophosphate (R00199, EC 2.7.9.2). Catalysed by pyruvate, water dikinase: TK1292.
* Pyruvate <=> Oxaloacetate. ATP + Pyruvate + HCO3- <=> ADP + Orthophosphate + Oxaloacetate (R00344, EC 6.4.1.1). Catalysed by pyruvate carboxylase subunit B: TK0990.
* Succinyl-CoA <=> 2-Oxoglutarate. 2 Reduced ferredoxin + Succinyl-CoA + CO2 + 2 H+ <=> 2 Oxidized ferredoxin + 2-Oxoglutarate + CoA (R01197, EC 1.2.7.11, 1.2.7.3). Catalysed by 2-oxoglutarate/2-oxoacid ferredoxin oxidoreductase subunit alpha: TK0817, TK1125, TK1130; 2-oxoglutarate/2-oxoacid ferredoxin oxidoreductase subunit beta: TK0816, TK1124, TK1129; 2-oxoglutarate ferredoxin oxidoreductase subunit delta: TK1131; 2-oxoglutarate ferredoxin oxidoreductase subunit gamma: TK1123, TK1126.
* Homoisocitrate <=> 2-Oxoadipate. Homoisocitrate + NAD+ <=> 2-Oxoadipate + CO2 + NADH + H+ (R01934, EC 1.1.1.286). Catalysed by isocitrate--homoisocitrate dehydrogenase: TK0280.
* (2S)-Ethylmalonyl-CoA <=> (2R)-Ethylmalonyl-CoA (R09979, EC 5.1.99.1). Catalysed by methylmalonyl-CoA/ethylmalonyl-CoA epimerase: TK0330.
* 2-Oxoglutarate <=> L-Glutamate. L-Glutamate + NADP+ + H2O <=> 2-Oxoglutarate + Ammonia + NADPH + H+ (R00248, EC 1.4.1.13, 1.4.1.3). Catalysed by glutamate dehydrogenase (NAD(P)+): TK1431; glutamate synthase (NADPH) small chain: TK0672, TK1325, TK1684, TK2074.
* Glycine <=> L-Serine. 5,10-Methylenetetrahydrofolate + Glycine + H2O <=> Tetrahydrofolate + L-Serine (R00945, EC 2.1.2.1). Catalysed by glycine hydroxymethyltransferase: TK0528.
* Hydroxypyruvate <=> D-Glycerate. D-Glycerate + NAD+ <=> Hydroxypyruvate + NADH + H+ (R01388, EC 1.1.1.26). Catalysed by glyoxylate reductase: TK0683.
* D-Glycerate <=> 2-Phospho-D-glycerate. D-Glycerate + ATP <=> 2-Phospho-D-glycerate + ADP (R08572, EC 2.7.1.165). Catalysed by glycerate 2-kinase: TK1893.
* 2-Phospho-D-glycerate <=> Phosphoenolpyruvate. 2-Phospho-D-glycerate <=> Phosphoenolpyruvate + H2O (R00658, EC 4.2.1.11). Catalysed by enolase 1/2/3: TK1497, TK2106.
* D-Fructose 6-phosphate <=> alpha-D-Glucose 6-phosphate. alpha-D-Glucose 6-phosphate <=> D-Fructose 6-phosphate (R13199, EC 5.3.1.9). Catalysed by glucose-6-phosphate isomerase, archaeal: TK1111.
* alpha-D-Glucose 6-phosphate <=> beta-D-Glucose 6-phosphate (R02739, EC 5.3.1.9). Catalysed by glucose-6-phosphate isomerase, archaeal: TK1111.
* Coenzyme M 7-mercaptoheptanoylthreonine-phosphate heterodisulfide <=> Coenzyme B + Coenzyme M. Coenzyme B + Coenzyme M + 2 Reduced ferredoxin + 2 CO2 + 2 H+ <=> Coenzyme M 7-mercaptoheptanoylthreonine-phosphate heterodisulfide + 2 Oxidized ferredoxin + 2 Formate (R11944, EC 1.8.98.6). Catalysed by formate dehydrogenase (coenzyme F420) alpha subunit: TK2076.
* Maleic acid <=> Fumarate (R01087, EC 5.2.1.1). Catalysed by maleate isomerase: TK0375.
* D-Glyceraldehyde <=> D-Glycerate. D-Glyceraldehyde + H2O + Oxidized ferredoxin <=> D-Glycerate + H+ + Reduced ferredoxin (R08571, EC 1.2.7.5). Catalysed by aldehyde:ferredoxin oxidoreductase: TK0844, TK1066.
* L-Aspartate <=> 4-Phospho-L-aspartate. ATP + L-Aspartate <=> ADP + 4-Phospho-L-aspartate (R00480, EC 2.7.2.4). Catalysed by aspartate kinase: TK1445.
* 4-Phospho-L-aspartate <=> L-Aspartate 4-semialdehyde. L-Aspartate 4-semialdehyde + Orthophosphate + NADP+ <=> 4-Phospho-L-aspartate + NADPH + H+ (R02291, EC 1.2.1.11). Catalysed by aspartate-semialdehyde dehydrogenase: TK1443.
* 3'-Phosphoadenylyl sulfate <=> Sulfite. Thioredoxin + 3'-Phosphoadenylyl sulfate <=> Thioredoxin disulfide + Sulfite + Adenosine 3',5'-bisphosphate (R02021, EC 1.8.4.8). Catalysed by phosphoadenosine phosphosulfate reductase: TK1315.
* Acetate <=> Acetyl-CoA. ATP + Acetate + CoA <=> ADP + Acetyl-CoA + Orthophosphate (R00229, EC 6.2.1.13). Catalysed by acetate---CoA ligase (ADP-forming) subunit alpha: TK0139, TK0665; acetate---CoA ligase (ADP-forming) subunit beta: TK0465, TK0943.
* Glycolate <=> Glyoxylate. Glycolate + NAD+ <=> Glyoxylate + NADH + H+ (R00717, EC 1.1.1.26). Catalysed by glyoxylate reductase: TK0683.
* Pyruvate <=> Phosphoenolpyruvate. ATP + Pyruvate <=> ADP + Phosphoenolpyruvate (R00200, EC 2.7.1.40). Catalysed by pyruvate kinase: TK0511.
* Oxaloacetate <=> Phosphoenolpyruvate. GTP + Oxaloacetate <=> GDP + Phosphoenolpyruvate + CO2 (R00431, EC 4.1.1.32). Catalysed by phosphoenolpyruvate carboxykinase (GTP): TK1405.
* Oxaloacetate <=> Phosphoenolpyruvate. ITP + Oxaloacetate <=> IDP + Phosphoenolpyruvate + CO2 (R00726, EC 4.1.1.32). Catalysed by phosphoenolpyruvate carboxykinase (GTP): TK1405.
* L-Glutamate <=> L-Glutamine. 2 L-Glutamate + NADP+ <=> L-Glutamine + 2-Oxoglutarate + NADPH + H+ (R00114, EC 1.4.1.13). Catalysed by glutamate synthase (NADPH) small chain: TK0672, TK1325, TK1684, TK2074.
* L-Glutamate <=> 2-Oxoglutarate. L-Glutamate + NAD+ + H2O <=> 2-Oxoglutarate + Ammonia + NADH + H+ (R00243, EC 1.4.1.3). Catalysed by glutamate dehydrogenase (NAD(P)+): TK1431.
* 4-Aminobutanoate <=> Succinate semialdehyde. 4-Aminobutanoate + 2-Oxoglutarate <=> Succinate semialdehyde + L-Glutamate (R01648, EC 2.6.1.19). Catalysed by 4-aminobutyrate aminotransferase: TK1211, TK2101.
* L-Glutamate <=> L-Glutamyl-tRNA(Glu). tRNA(Glu) + L-Glutamate + ATP <=> L-Glutamyl-tRNA(Glu) + Diphosphate + AMP (R05578, EC 6.1.1.17). Catalysed by glutamyl-tRNA synthetase: TK1408.
* Isocitrate <=> 2-Oxoglutarate. Isocitrate + NAD+ <=> 2-Oxoglutarate + CO2 + NADH + H+ (R00709, EC 1.1.1.286). Catalysed by isocitrate--homoisocitrate dehydrogenase: TK0280.
* 3-Phospho-D-glycerate <=> 3-Phosphonooxypyruvate. 3-Phospho-D-glycerate + NAD+ <=> 3-Phosphonooxypyruvate + NADH + H+ (R01513, EC 1.1.1.95). Catalysed by D-3-phosphoglycerate dehydrogenase / 2-oxoglutarate reductase: TK0551, TK1966.
* D-Glyceraldehyde 3-phosphate <=> 3-Phospho-D-glycerate. D-Glyceraldehyde 3-phosphate + NADP+ + H2O <=> 3-Phospho-D-glycerate + NADPH + H+ (R01058, EC 1.2.1.90). Catalysed by glyceraldehyde-3-phosphate dehydrogenase [NAD(P)+]: TK0705.
* D-Glyceraldehyde 3-phosphate <=> 3-Phospho-D-glycerate. D-Glyceraldehyde 3-phosphate + H2O + 2 Oxidized ferredoxin <=> 3-Phospho-D-glycerate + 2 H+ + 2 Reduced ferredoxin (R07159, EC 1.2.7.6). Catalysed by glyceraldehyde-3-phosphate dehydrogenase (ferredoxin): TK2163.
* D-Glyceraldehyde 3-phosphate <=> 3-Phospho-D-glycerate. D-Glyceraldehyde 3-phosphate + NAD+ + H2O <=> 3-Phospho-D-glycerate + NADH + H+ (R10860, EC 1.2.1.90). Catalysed by glyceraldehyde-3-phosphate dehydrogenase [NAD(P)+]: TK0705.
* D-Fructose 6-phosphate <=> D-Fructose 1,6-bisphosphate. ADP + D-Fructose 6-phosphate <=> AMP + D-Fructose 1,6-bisphosphate (R05805, EC 2.7.1.146). Catalysed by ADP-dependent phosphofructokinase/glucokinase: TK0376, TK1110.
* D-Ribose 5-phosphate <=> 5-Phospho-alpha-D-ribose 1-diphosphate. ATP + D-Ribose 5-phosphate <=> AMP + 5-Phospho-alpha-D-ribose 1-diphosphate (R01049, EC 2.7.6.1). Catalysed by ribose-phosphate pyrophosphokinase: TK2235.
* Glutaconyl-1-CoA <=> Crotonoyl-CoA. Glutaconyl-1-CoA <=> Crotonoyl-CoA + CO2 (R03028, EC 1.3.8.6, 7.2.4.5). Catalysed by carboxybiotin decarboxylase: TK1625; glutaconyl-CoA/methylmalonyl-CoA decarboxylase subunit gamma: TK1624; glutaconyl-CoA/methylmalonyl-CoA decarboxylase subunit delta: TK1623.
* Hydrogen sulfide + O-Acetyl-L-serine <=> Acetate + L-Cysteine. O-Acetyl-L-serine + Hydrogen sulfide <=> L-Cysteine + Acetate (R00897, EC 2.5.1.47). Catalysed by cysteine synthase: TK1687.
* L-Serine <=> 5,10-Methylenetetrahydromethanopterin. L-Serine + 5,6,7,8-Tetrahydromethanopterin <=> 5,10-Methylenetetrahydromethanopterin + Glycine + H2O (R09099, EC 2.1.2.1). Catalysed by glycine hydroxymethyltransferase: TK0528.
* 2-Phospho-D-glycerate <=> 3-Phospho-D-glycerate (R01518, EC 5.4.2.12). Catalysed by 2,3-bisphosphoglycerate-independent phosphoglycerate mutase: TK0866.
* alpha-D-Glucose 6-phosphate <=> beta-D-Fructose 6-phosphate (R02740, EC 5.3.1.9). Catalysed by glucose-6-phosphate isomerase, archaeal: TK1111.
* 4-Hydroxybenzoate <=> Phenol. 4-Hydroxybenzoate <=> Phenol + CO2 (R01238, EC 4.1.1.61). Catalysed by flavin prenyltransferase: TK0509.
* Formate <=> CO2. Formate + NAD+ <=> H+ + CO2 + NADH (R00519, EC 1.17.1.9). Catalysed by formate dehydrogenase major subunit: TK0214; formate dehydrogenase iron-sulfur subunit: TK2077.
* Formate <=> CO2. Formate + Coenzyme F420 <=> CO2 + Reduced coenzyme F420 (R10797, EC 1.17.98.3). Catalysed by formate dehydrogenase (coenzyme F420) alpha subunit: TK2076.
* L-Aspartate 4-semialdehyde <=> (2S,4S)-4-Hydroxy-2,3,4,5-tetrahydrodipicolinate. L-Aspartate 4-semialdehyde + Pyruvate <=> (2S,4S)-4-Hydroxy-2,3,4,5-tetrahydrodipicolinate + H2O (R10147, EC 4.3.3.7). Catalysed by 4-hydroxy-tetrahydrodipicolinate synthase: TK1237.
* Ammonia <=> L-Glutamine. ATP + L-Glutamate + Ammonia <=> ADP + Orthophosphate + L-Glutamine (R00253, EC 6.3.1.2). Catalysed by glutamine synthetase: TK1796.
* O-Succinyl-L-homoserine + Hydrogen sulfide <=> L-Homocysteine + Succinate (R01288, EC 2.5.1.48). Catalysed by cystathionine gamma-synthase: TK1449.
* Polysulfide <=> Polysulfide + Hydrogen sulfide. Hydrogen + Polysulfide(n) <=> Hydrogen sulfide + Polysulfide(n-1) (R10390, EC 1.12.98.4). Catalysed by sulfhydrogenase subunit alpha: TK2069; sulfhydrogenase subunit delta: TK2070; sulfhydrogenase subunit gamma (sulfur reductase): TK2071; sulfhydrogenase subunit beta (sulfur reductase): TK2072.
* Hydrogen sulfide <=> Sulfur. Hydrogen sulfide + NAD+ <=> Sulfur + NADH + H+ (R10419, EC 1.8.1.18). Catalysed by CoA-dependent NAD(P)H sulfur oxidoreductase: TK1299.
* Hydrogen sulfide <=> Sulfur. Hydrogen sulfide + NADP+ <=> Sulfur + NADPH + H+ (R10438, EC 1.8.1.18). Catalysed by CoA-dependent NAD(P)H sulfur oxidoreductase: TK1299.
* Carbamoyl phosphate <=> Ammonia + CO2. ATP + Ammonia + HCO3- <=> ADP + Carbamoyl phosphate + H2O (R00150, EC 2.7.2.2). Catalysed by carbamate kinase: TK2158.
* O-Phospho-L-serine <=> L-Serine. O-Phospho-L-serine + H2O <=> L-Serine + Orthophosphate (R00582, EC 3.1.3.3). Catalysed by phosphoserine phosphatase: TK0052.
* Ethanol <=> Acetaldehyde. Ethanol + NAD+ <=> Acetaldehyde + NADH + H+ (R00754, EC 1.1.1.1). Catalysed by alcohol dehydrogenase: TK1008, TK1569.
* D-Fructose 1-phosphate <=> Glycerone phosphate. D-Fructose 1-phosphate <=> Glycerone phosphate + D-Glyceraldehyde (R02568, EC 4.1.2.13). Catalysed by fructose 1,6-bisphosphate aldolase/phosphatase: TK2164; fructose-bisphosphate aldolase, class I: TK0989.
* beta-D-Glucose <=> D-Glucono-1,5-lactone. beta-D-Glucose + NAD+ <=> D-Glucono-1,5-lactone + NADH + H+ (R01520, EC 1.1.1.47). Catalysed by glucose 1-dehydrogenase: TK0673.
* beta-D-Glucose <=> D-Glucono-1,5-lactone. beta-D-Glucose + NADP+ <=> D-Glucono-1,5-lactone + NADPH + H+ (R01521, EC 1.1.1.47). Catalysed by glucose 1-dehydrogenase: TK0673.
* beta-D-Glucose <=> beta-D-Glucose 6-phosphate. beta-D-Glucose + ADP <=> beta-D-Glucose 6-phosphate + AMP (R09086, EC 2.7.1.147). Catalysed by ADP-dependent phosphofructokinase/glucokinase: TK0376, TK1110.
* alpha-D-Glucose <=> alpha-D-Glucose 6-phosphate. alpha-D-Glucose + ADP <=> alpha-D-Glucose 6-phosphate + AMP (R09085, EC 2.7.1.147). Catalysed by ADP-dependent phosphofructokinase/glucokinase: TK0376, TK1110.
* D-Glucose 1-phosphate <=> alpha-D-Glucose 6-phosphate (R00959, EC 5.4.2.2). Catalysed by phosphomannomutase / phosphoglucomutase: TK1108.
* Benzoyl phosphate <=> Benzoate. Benzoyl phosphate + H2O <=> Benzoate + Orthophosphate (R01421, EC 3.6.1.7). Catalysed by acylphosphatase: TK2031.
* L-Homoserine <=> O-Phospho-L-homoserine. ATP + L-Homoserine <=> ADP + O-Phospho-L-homoserine (R01771, EC 2.7.1.39). Catalysed by homoserine kinase: TK1444.
* O-Phospho-L-homoserine <=> L-Threonine. O-Phospho-L-homoserine + H2O <=> L-Threonine + Orthophosphate (R01466, EC 4.2.3.1). Catalysed by threonine synthase: TK1478, TK2205.
* L-Homoserine <=> L-Aspartate 4-semialdehyde. L-Homoserine + NAD+ <=> L-Aspartate 4-semialdehyde + NADH + H+ (R01773, EC 1.1.1.3). Catalysed by homoserine dehydrogenase: TK1627.
* L-Homoserine <=> L-Aspartate 4-semialdehyde. L-Homoserine + NADP+ <=> L-Aspartate 4-semialdehyde + NADPH + H+ (R01775, EC 1.1.1.3). Catalysed by homoserine dehydrogenase: TK1627.
* N-Succinyl-LL-2,6-diaminoheptanedioate <=> LL-2,6-Diaminoheptanedioate. N-Succinyl-LL-2,6-diaminoheptanedioate + H2O <=> Succinate + LL-2,6-Diaminoheptanedioate (R02734, EC 3.5.1.18). Catalysed by succinyl-diaminopimelate desuccinylase: TK1466, TK1781.
* L-Fuculose 1-phosphate <=> (S)-Lactaldehyde + Glycerone phosphate. L-Fuculose 1-phosphate <=> Glycerone phosphate + (S)-Lactaldehyde (R02262, EC 4.1.2.17). Catalysed by L-fuculose-phosphate aldolase: TK2132.
* O-Phospho-L-serine <=> 3-Phosphonooxypyruvate. O-Phospho-L-serine + 2-Oxoglutarate <=> 3-Phosphonooxypyruvate + L-Glutamate (R04173, EC 2.6.1.52). Catalysed by phosphoserine transaminase: TK1548.
* Chloroacetic acid <=> Glycolate. Chloroacetic acid + H2O <=> Glycolate + Hydrochloric acid (R05287, EC 3.8.1.2). Catalysed by 2-haloacid dehalogenase: TK0058.
* trans-3-Chloro-2-propene-1-ol <=> trans-3-Chloroallyl aldehyde. trans-3-Chloro-2-propene-1-ol + NAD+ <=> trans-3-Chloroallyl aldehyde + NADH + H+ (R05233, EC 1.1.1.1). Catalysed by alcohol dehydrogenase: TK1008, TK1569.
* cis-3-Chloro-2-propene-1-ol <=> cis-3-Chloroallyl aldehyde. cis-3-Chloro-2-propene-1-ol + NAD+ <=> cis-3-Chloroallyl aldehyde + NADH + H+ (R05234, EC 1.1.1.1). Catalysed by alcohol dehydrogenase: TK1008, TK1569.
* 1-Hydroxymethylnaphthalene <=> 1-Naphthaldehyde. 1-Hydroxymethylnaphthalene + NAD+ <=> 1-Naphthaldehyde + NADH + H+ (R06917, EC 1.1.1.1). Catalysed by alcohol dehydrogenase: TK1008, TK1569.
* (2-Naphthyl)methanol <=> 2-Naphthaldehyde. (2-Naphthyl)methanol + NAD+ <=> 2-Naphthaldehyde + NADH + H+ (R06927, EC 1.1.1.1). Catalysed by alcohol dehydrogenase: TK1008, TK1569.
* 2,4-Diamino-6-nitrotoluene <=> 2,4-Diamino-6-hydroxylaminotoluene (R08034, EC 1.2.7.1). Catalysed by pyruvate ferredoxin oxidoreductase alpha subunit: TK1983; pyruvate ferredoxin oxidoreductase beta subunit: TK1984; pyruvate ferredoxin oxidoreductase delta subunit: TK1982; 2-oxoisovalerate/pyruvate ferredoxin oxidoreductase gamma subunit: TK1978.

## Modules complete in this genome
* Pentose phosphate pathway, archaea, fructose-6P => ribose-5P (M00580)
* Sulfur reduction, sulfur => sulfide (M00986)

## Related pathways
* Glycolysis / Gluconeogenesis; Citrate cycle (TCA cycle); Pentose phosphate pathway; Fructose and mannose metabolism; Purine metabolism; Glycine, serine and threonine metabolism; Lysine biosynthesis; Tyrosine metabolism; Phenylalanine metabolism; Benzoate degradation; Inositol phosphate metabolism; Pyruvate metabolism; Chloroalkane and chloroalkene degradation; Naphthalene degradation; Aminobenzoate degradation; Glyoxylate and dicarboxylate metabolism; Methane metabolism; Carbon fixation by Calvin cycle; Other carbon fixation pathways; Vitamin B6 metabolism; Nicotinate and nicotinamide metabolism; Nitrogen metabolism; Sulfur metabolism
